One subsystem of Path2Models BMID000000142185, a genome-scale metabolic model of Candidatus Endolissoclinum patella L2: 14 reactions and 9 genes.
The model assigns no subsystems; reactions are grouped by the KEGG pathway of their KEGG reaction, so a group may be only a fragment of its pathway. Arrows are two-way because the pipeline did not curate directions.

1. 1-Deoxy-D-xylulose-5-phosphate pyruvate-lyase (carboxylating), EC 2.2.1.7
   H(+) + pyruvate + D-glyceraldehyde 3-phosphate <-> CO(2) + 1-deoxy-D-xylulose 5-phosphate(2-)  (intracellular)
   Genes: A1OE_1097

2. 1-Deoxy-D-xylulose-5-phosphate isomeroreductase, EC 1.1.1.267
   H(+) + NADPH + 1-deoxy-D-xylulose 5-phosphate(2-) <-> 2-C-methyl-D-erythritol 4-phosphate(2-) + NADP(+)  (intracellular)
   Genes: A1OE_817

3. CTP: 2-C-Methyl-D-erythritol 4-phosphate cytidylyltransferase, EC 2.7.7.60
   H(+) + diphosphate(3-) + 4-CDP-2-C-methyl-D-erythritol(2-) <-> H(+) + 2-C-methyl-D-erythritol 4-phosphate(2-) + CTP(3-)  (intracellular)
   Genes: A1OE_1422

4. dimethyallyl diphosphate:NADP+ oxidoreductase, EC 1.17.1.2
   Dimethylallyl diphosphate + H2O + NADP(+) <-> H(+) + NADPH + 1-hydroxy-2-methyl-2-(E)-butenyl 4-diphosphate  (intracellular)
   Genes: A1OE_13

5. (E)-4-hydroxy-3-methylbut-2-en-1-yl-diphosphate:oxidized ferredoxin oxidoreductase (hydrating), EC 1.17.7.1
   H(+) + 2-C-methyl-D-erythritol 2,4-cyclic diphosphate(2-) + 2 reduced ferredoxin <-> 2 oxidized ferredoxin + H2O + 1-hydroxy-2-methyl-2-(E)-butenyl 4-diphosphate  (intracellular)
   Genes: A1OE_702

6. R08210, EC 1.17.1.2
   Dimethylallyl diphosphate + H2O + NAD(+) <-> H(+) + NADH(2-) + 1-hydroxy-2-methyl-2-(E)-butenyl 4-diphosphate  (intracellular)
   Genes: A1OE_13

7. isopentenyl-diphosphate:NAD(P)+ oxidoreductase, EC 1.17.1.2
   H2O + NADP(+) + Isopentenyl diphosphate <-> H(+) + NADPH + 1-hydroxy-2-methyl-2-(E)-butenyl 4-diphosphate  (intracellular)
   Genes: A1OE_13

8. isopentenyl-diphosphate:NAD+ oxidoreductase, EC 1.17.1.2
   H2O + NAD(+) + Isopentenyl diphosphate <-> H(+) + NADH(2-) + 1-hydroxy-2-methyl-2-(E)-butenyl 4-diphosphate  (intracellular)
   Genes: A1OE_13

9. ATP:4-(Cytidine 5'-diphospho)-2-C-methyl-D-erythritol 2-phosphotransferase, EC 2.7.1.148
   H(+) + 4-CDP-2-C-methyl-D-erythritol 2-phosphate + ADP <-> 4-CDP-2-C-methyl-D-erythritol(2-) + ATP  (intracellular)
   Genes: A1OE_331

10. 2-Phospho-4-(cytidine 5'-diphospho)-2-C-methyl-D-erythritol CMP-lyase (cyclizing), EC 4.6.1.12
   4-CDP-2-C-methyl-D-erythritol 2-phosphate <-> 2-C-methyl-D-erythritol 2,4-cyclic diphosphate(2-) + CMP  (intracellular)
   Genes: A1OE_1422

11. GPPSYN-RXN, EC 2.5.1.1, 2.5.1.10, 2.5.1.29
   Dimethylallyl diphosphate + Isopentenyl diphosphate <-> Geranyl diphosphate + diphosphate(3-)  (intracellular)
   Genes: A1OE_1098

12. Geranyl-diphosphate:isopentenyl-diphosphate geranyltrans-transferase, EC 2.5.1.1, 2.5.1.10, 2.5.1.29
   Geranyl diphosphate + Isopentenyl diphosphate <-> diphosphate(3-) + Farnesyl diphosphate  (intracellular)
   Genes: A1OE_1098

13. (2E,6E)-farnesyl-diphosphate:isopentenyl-diphosphate cistransferase (adding 8 isopentenyl units), EC 2.5.1.31
   Farnesyl diphosphate + 8 Isopentenyl diphosphate <-> 8 diphosphate(3-) + Undecaprenyl diphosphate  (intracellular)
   Genes: A1OE_815

14. (2E,6E)-farnesyl-diphosphate:isopentenyl-diphosphate farnesyltranstransferase (adding 5 isopentenyl units), EC 2.5.1.90
   Farnesyl diphosphate + 5 Isopentenyl diphosphate <-> 5 diphosphate(3-) + all-trans-Octaprenyl diphosphate  (intracellular)
   Genes: A1OE_303

Genes: A1OE_1097, A1OE_817, A1OE_1422, A1OE_331, A1OE_702, A1OE_13, A1OE_1098, A1OE_815, A1OE_303

Subsystem: Terpenoid backbone biosynthesis